Arginine and proline metabolism in Geobacter sp. (strain FRC-32)
Subsystem of Path2Models BMID000000141124, a genome-scale metabolic model of Geobacter sp. (strain FRC-32). It holds 37 reactions and 24 genes.
The model assigns no subsystems; reactions are grouped by the KEGG pathway of their KEGG reaction, so a group may be only a fragment of its pathway. Arrows are two-way because the pipeline did not curate directions.

1. 2-(Nomega-L-arginino)succinate arginine-lyase (fumarate-forming) (MNXR782_i), EC 4.3.2.1
   L-argininium(1+) + fumarate(2-) ⇌ (N(omega)-L-arginino)succinate(1-)  (intracellular)
   Genes: Geob_1127

2. L-Citrulline:L-aspartate ligase (AMP-forming) (MNXR783_i), EC 6.3.4.5
   H(+) + diphosphate(3-) + AMP + (N(omega)-L-arginino)succinate(1-) ⇌ L-citrulline zwitterion + ATP + L-aspartate(1-)  (intracellular)
   Genes: Geob_1124

3. Carbamoyl-phosphate:L-ornithine carbamoyltransferase (MNXR3940_i), EC 2.1.3.3
   H(+) + L-citrulline zwitterion + phosphate ⇌ L-ornithinium(1+) + carbamoyl phosphate(2-)  (intracellular)
   Genes: Geob_1123

4. L-Arginine amidinohydrolase (MNXR780_i), EC 3.5.3.1
   H2O + L-argininium(1+) ⇌ L-ornithinium(1+) + urea  (intracellular)
   Genes: Geob_1013

5. N2-Acetyl-L-ornithine amidohydrolase (MNXR437_i), EC 3.5.1.14, 3.5.1.16
   H2O + N(2)-acetyl-L-ornithine zwitterion ⇌ L-ornithinium(1+) + acetate  (intracellular)
   Genes: Geob_3773 or Geob_3086

6. N2-Acetyl-L-ornithine:L-glutamate N-acetyltransferase (MNXR33559_i), EC 2.3.1.35
   L-ornithinium(1+) + N-acetyl-L-glutamate(2-) ⇌ N(2)-acetyl-L-ornithine zwitterion + L-glutamate  (intracellular)
   Genes: Geob_3086 or Geob_3773

7. N2-Acetyl-L-ornithine:2-oxoglutarate aminotransferase (MNXR30610_i), EC 2.6.1.11
   2-oxoglutarate + N(2)-acetyl-L-ornithine zwitterion ⇌ 2-acetamido-5-oxopentanoate + L-glutamate  (intracellular)
   Genes: Geob_1122

8. N-acetyl-L-glutamate-5-semialdehyde:NADP+ 5-oxidoreductase (phosphrylating) (MNXR571_i), EC 1.2.1.38
   H(+) + N-acetyl-L-gamma-glutamyl phosphate(3-) + NADPH ⇌ 2-acetamido-5-oxopentanoate + NADP(+) + phosphate  (intracellular)
   Genes: Geob_3642

9. L-Glutamate:NADP+ oxidoreductase (deaminating) (MNXR33333_i), EC 1.4.1.13, 1.4.1.2, 1.4.1.3, 1.4.1.4
   H2O + NADP(+) + L-glutamate ⇌ H(+) + NH4(+) + 2-oxoglutarate + NADPH  (intracellular)
   Genes: Geob_2399 or Geob_1318 or Geob_1764 or Geob_1822

10. L-glutamate:NAD+ oxidoreductase (deaminating) (MNXR32818_i), EC 1.4.1.2, 1.4.1.3, 1.4.1.4
   H2O + NAD(+) + L-glutamate ⇌ H(+) + NADH(2-) + NH4(+) + 2-oxoglutarate  (intracellular)
   Genes: Geob_1764 or Geob_2399 or Geob_1318 or Geob_1822

11. L-erythro-4-hydroxyglutamate:2-oxoglutarate aminotransferase (MNXR59766_i), EC 2.6.1.1, 2.6.1.23
   2-oxoglutarate + 4-hydroxy-L-glutamate(1-) ⇌ L-glutamate + D-4-hydroxy-2-oxoglutarate  (intracellular)
   Genes: Geob_1822

12. D-4-Hydroxy-2-oxoglutarate glyoxylate-lyase (MNXR56317_i), EC 4.1.1.3, 4.1.2.14, 4.1.3.16
   pyruvate + glyoxylate ⇌ D-4-hydroxy-2-oxoglutarate  (intracellular)
   Genes: Geob_0239

13. D-Aspartate:2-oxoglutarate aminotransferase (MNXR59767_i), EC 2.6.1.21
   4-hydroxy-L-glutamate(1-) + oxaloacetate ⇌ D-4-hydroxy-2-oxoglutarate + D-aspartate(1-)  (intracellular)
   Genes: Geob_1822

14. L-Glutamate:ammonia ligase (ADP-forming) (MNXR32767_i), EC 6.3.1.2
   H(+) + L-glutamine zwitterion + ADP + phosphate ⇌ NH4(+) + ATP + L-glutamate  (intracellular)
   Genes: Geob_2993

15. (S)-1-pyrroline-5-carboxylate:NAD+ oxidoreductase (MNXR32068_i), EC 1.5.1.-, 1.5.1.12
   2 H2O + (S)-1-pyrroline-5-carboxylate + NAD(+) ⇌ H(+) + NADH(2-) + L-glutamate  (intracellular)
   Genes: Geob_2608

16. (S)-1-pyrroline-5-carboxylate:NADP+ oxidoreductase (MNXR32829_i), EC 1.5.1.12
   2 H2O + (S)-1-pyrroline-5-carboxylate + NADP(+) ⇌ H(+) + NADPH + L-glutamate  (intracellular)
   Genes: Geob_2608

17. acetyl-CoA:L-glutamate N-acetyltransferase (MNXR30582_i), EC 2.1.4.1, 2.3.1.1
   H(+) + CoA + N-acetyl-L-glutamate(2-) ⇌ acetyl-CoA(4-) + L-glutamate  (intracellular)
   Genes: Geob_3086 or Geob_3459

18. L-Glutamate 5-semialdehyde:NAD+ oxidoreductase (MNXR32297_i), EC 1.5.1.12
   H2O + L-glutamic 5-semialdehyde zwitterion + NAD(+) ⇌ 2 H(+) + NADH(2-) + L-glutamate  (intracellular)
   Genes: Geob_2608

19. ATP:L-glutamate 5-phosphotransferase (MNXR32778_i), EC 2.7.2.11
   ATP + L-glutamate ⇌ L-gamma-glutamyl phosphate(2-) + ADP  (intracellular)
   Genes: Geob_0607

20. L-glutamate-5-semialdehyde:NADP+ 5-oxidoreductase (phosphorylating) (MNXR2454_i), EC 1.2.1.41
   H(+) + L-gamma-glutamyl phosphate(2-) + NADPH ⇌ L-glutamic 5-semialdehyde zwitterion + NADP(+) + phosphate  (intracellular)
   Genes: Geob_0608

21. L-Proline:NADP+ 5-oxidoreductase (MNXR55820_i), EC 1.5.1.2
   2 H(+) + (S)-1-pyrroline-5-carboxylate + NADPH ⇌ L-proline + NADP(+)  (intracellular)
   Genes: Geob_1674 or Geob_2608

22. trans-4-Hydroxy-L-proline:NADP+ 5-oxidoreductase (MNXR3012_i), EC 1.5.1.12, 1.5.1.2
   H(+) + H(+) + NADPH + 1-pyrroline-3-hydroxy-5-carboxylate ⇌ NADP(+) + trans-4-hydroxy-L-proline zwitterion  (intracellular)
   Genes: Geob_1674

23. trans-4-Hydroxy-L-proline:NAD+ 5-oxidoreductase (MNXR3011_i), EC 1.5.1.12, 1.5.1.2
   H(+) + H(+) + NADH(2-) + 1-pyrroline-3-hydroxy-5-carboxylate ⇌ NAD(+) + trans-4-hydroxy-L-proline zwitterion  (intracellular)
   Genes: Geob_1674

24. trans-4-Hydroxy-L-proline:(acceptor) oxidoreductase (MNXR59472_i), EC 1.5.-.-, 1.5.1.12, 1.5.99.8
   H(+) + FADH2 + 1-pyrroline-3-hydroxy-5-carboxylate ⇌ trans-4-hydroxy-L-proline zwitterion + FAD  (intracellular)
   Genes: Geob_1674

25. L-Proline:NAD+ 5-oxidoreductase (MNXR4062_i), EC 1.5.1.2, 1.5.99.8
   H(+) + H(+) + NADH(2-) + (S)-1-pyrroline-5-carboxylate ⇌ L-proline + NAD(+)  (intracellular)
   Genes: Geob_1674 or Geob_2608

26. L-1-Pyrroline-3-hydroxy-5-carboxylate:NAD+ oxidoreductase (MNXR26532_i), EC 1.5.1.-, 1.5.1.12
   2 H2O + NAD(+) + 1-pyrroline-3-hydroxy-5-carboxylate ⇌ H(+) + NADH(2-) + 4-hydroxy-L-glutamate(1-)  (intracellular)
   Genes: Geob_2608

27. L-1-Pyrroline-3-hydroxy-5-carboxylate:NADP+ oxidoreductase (MNXR26535_i), EC 1.5.1.12
   2 H2O + NADP(+) + 1-pyrroline-3-hydroxy-5-carboxylate ⇌ H(+) + 4-hydroxy-L-glutamate(1-) + NADPH  (intracellular)
   Genes: Geob_2608

28. L-erythro-4-Hydroxyglutamate:NAD+ oxidoreductase (MNXR54919_i), EC 1.5.1.12, 1.5.99.8
   H2O + L-4-hydroxyglutamate semialdehyde + NAD(+) ⇌ 2 H(+) + NADH(2-) + 4-hydroxy-L-glutamate(1-)  (intracellular)
   Genes: Geob_2608

29. L-proline:(acceptor) oxidoreductase (MNXR56693_i), EC 1.5.99.8
   H(+) + AH2 + (S)-1-pyrroline-5-carboxylate ⇌ L-proline + an oxidized electron acceptor  (intracellular)
   Genes: Geob_2608 or Geob_1674

30. L-Glutamine amidohydrolase (MNXR32746_i), EC 1.4.1.13, 1.4.7.1, 3.5.1.2, 3.5.1.38, 4.3.3.6, 6.3.5.4, 6.3.5.5
   H2O + L-glutamine zwitterion ⇌ NH4(+) + L-glutamate  (intracellular)
   Genes: Geob_2993

31. N-Carbamoylputrescine amidohydrolase (MNXR6619_i), EC 3.5.1.53
   2 H(+) + N-carbamoylputrescinium(1+) + H2O ⇌ putrescine + CO(2) + NH4(+)  (intracellular)
   Genes: Geob_2344

32. L-arginine carboxy-lyase (agmatine-forming) (MNXR778_i), EC 4.1.1.19
   H(+) + L-argininium(1+) ⇌ CO(2) + agmatinium(2+)  (intracellular)
   Genes: Geob_1678

33. carboxyspermidine carboxy-lyase (spermidine-forming) (MNXR61034_i), EC 4.1.1.-, 4.1.1.96
   H(+) + carboxyspermidine ⇌ spermidine(3+) + CO(2)  (intracellular)
   Genes: Geob_1677

34. carboxynorspermidine carboxy-lyase (norspermidine-forming) (MNXR61035_i), EC 4.1.1.-, 4.1.1.96
   H(+) + carboxynorspermidine ⇌ CO(2) + bis(3-azaniumylpropyl)azanium  (intracellular)
   Genes: Geob_1677

35. N-acetyl-L-citrulline amidohydrolase (MNXR8886_i), EC 3.5.1.16, 3.5.1.-
   H2O + N-acetyl-L-citrullinate ⇌ L-citrulline zwitterion + acetate  (intracellular)
   Genes: Geob_3773

36. ATP:N-acetyl-L-glutamate 5-phosphotransferase (MNXR382_i), EC 2.7.2.8
   ATP + N-acetyl-L-glutamate(2-) ⇌ N-acetyl-L-gamma-glutamyl phosphate(3-) + ADP  (intracellular)
   Genes: Geob_1121

37. Creatinine amidohydrolase (MNXR6028_i), EC 3.5.2.10
   creatinine + H2O ⇌ creatine zwitterion  (intracellular)
   Genes: Geob_2830